One subsystem of blankName (bsc-life/mteapy), a genome-scale metabolic model of Homo sapiens: 18 reactions.

- NADP+ [cytosol] + NADPH [nucleus] <-> NADP+ [nucleus] + NADPH [cytosol]. MAR09725, no gene assigned.
- 11-cis-retinol [cytosol] + 18-hydroxy-all-trans-retinoate [cytosol] + 18-hydroxy-all-trans-retinoate [endoplasmic reticulum] + 4-hydroxyvitamin A1 [cytosol] + 4-hydroxyvitamin A1 [endoplasmic reticulum] + 4-OH-13-cis-retinal [cytosol] + 4-OH-13-cis-retinal [endoplasmic reticulum] + 4-OH-retinal [cytosol] + 4-OH-retinal [endoplasmic reticulum] + 4-oxo-13-cis-retinoate [endoplasmic reticulum] + 4-oxo-9-cis-retinal [cytosol] + 4-oxo-9-cis-retinal [endoplasmic reticulum] + 4-oxo-9-cis-retinoyl-beta-glucuronide [cytosol] + 4-oxo-9-cis-retinoyl-beta-glucuronide [endoplasmic reticulum] + 4-oxo-all-trans-retinoate [cytosol] + 4-oxo-all-trans-retinoate [endoplasmic reticulum] + 4-oxoretinol [cytosol] + 5,8-epoxy-13-cis-retinoate [cytosol] + 9-cis-retinol [cytosol] + N-retinylidene-N-retinylethanolamine [cytosol] -> vitamin A derivatives [cytosol]. MAR00023, no gene assigned.
- [protein]-N6-(lipoyl)lysine [cytosol] + biotin [cytosol] + CoA [cytosol] + cobamide-coenzyme [mitochondria] + cytochrome-C [mitochondria] + FADH2 [cytosol] + L-carnitine [cytosol] + NADH [cytosol] + NADPH [cytosol] + riboflavin [cytosol] + tetrahydrobiopterin [cytosol] + THF [cytosol] + ubiquinol [mitochondria] + 0.1 vitamin A derivatives [cytosol] + 0.1 vitamin D derivatives [cytosol] + 0.1 vitamin E derivatives [cytosol] -> cofactors and vitamins [cytosol]. MAR00022, no gene assigned.
- alanine [cytosol] + arginine [cytosol] + asparagine [cytosol] + aspartate [cytosol] + cholesterol [cytosol] + cholesterol-ester pool [endoplasmic reticulum] + CL pool [cytosol] + cysteine [cytosol] + DNA [nucleus] + DNA-5-methylcytosine [nucleus] + glutamate [cytosol] + glutamine [cytosol] + glycine [cytosol] + histidine [cytosol] + isoleucine [cytosol] + leucine [cytosol] + lipid droplet [cytosol] + lysine [cytosol] + methionine [cytosol] + phenylalanine [cytosol] + phosphatidate-LD-TAG pool [cytosol] + PI pool [cytosol] + proline [cytosol] + RNA [cytosol] + serine [cytosol] + SM pool [cytosol] + threonine [cytosol] + tryptophan [cytosol] + tyrosine [cytosol] + valine [cytosol] + glycogen [cytosol] + cofactors and vitamins [cytosol] -> biomass [cytosol]. MAR00021, no gene assigned. Closed in the default model.
- 0.0031466 1,2-diacylglycerol-LD-TAG pool [cytosol] + 0.0012642 2-lysolecithin pool [cytosol] + 0.11871 alanine [cytosol] + 0.0009274 arginine [cytosol] + 0.012056 asparagine [cytosol] + 0.69277 aspartate [cytosol] + 0.0082708 cholesterol [cytosol] + 0.0065713 cholesterol-ester pool [endoplasmic reticulum] + 0.00057356 CL pool [cytosol] + 0.0012056 cysteine [cytosol] + 0.007581 DNA [nucleus] + 0.16786 glutamate [cytosol] + 0.19104 glutamine [cytosol] + 0.13911 glycine [cytosol] + 0.028749 histidine [cytosol] + 0.0037096 isoleucine [cytosol] + 0.011129 leucine [cytosol] + 0.009274 lysine [cytosol] + 0.0018548 methionine [cytosol] + 0.017171 PC-LD pool [cytosol] + 0.020051 PE-LD pool [cytosol] + 0.0037096 phenylalanine [cytosol] + 0.016414 phosphatidate-LD-TAG pool [cytosol] + 0.0030972 PI pool [cytosol] + 0.017992 proline [cytosol] + 0.005891 PS-LD pool [cytosol] + 0.0308145 RNA [cytosol] + 0.037096 serine [cytosol] + 0.0024143 SM pool [cytosol] + 0.027482 TAG-LD pool [cytosol] + 0.020403 threonine [cytosol] + 0.0009274 tryptophan [cytosol] + 0.0055644 tyrosine [cytosol] + 0.012056 valine [cytosol] + 0.26551 glycogen [cytosol] + 0.001 cofactors and vitamins [cytosol] + 0.0038601 1-acylglycerol-3P pool [cytosol] -> biomass [cytosol]. HMR Biomass Renal Cancer Reaction (EC 2.5.1.18), no gene assigned. Closed in the default model.
- 24-oxo-1alpha,23,25-trihydroxyvitamin D3 [cytosol] + 24-oxo-1alpha,23,25-trihydroxyvitamin D3 [mitochondria] + 25-hydroxyvitamin D3-26,23-lactone [cytosol] + 25-hydroxyvitamin D3-26,23-lactone [mitochondria] -> vitamin D derivatives [cytosol]. MAR00033, no gene assigned.
- 3-carboxy-alpha-chromanol + gamma-CEHC-glucuronide -> vitamin E derivatives in the cytosol. MAR00034, no gene assigned.
- (1aalpha,2beta,3alpha,11calpha)-1a,2,3,11c-tetrahydro-6,11-dimethylbenzo[6,7]phenanthro[3,4-b]oxirene-2,3-diol [cytosol] + (1R)-hydroxy-(2R)-glutathionyl-1,2-dihydronaphthalene [cytosol] + (1S)-hydroxy-(2S)-glutathionyl-1,2-dihydronaphthalene [cytosol] + 1,2-dihydroxy-3,4-epoxy-1,2,3,4-tetrahydronaphthalene [cytosol] + 1,2-naphthoquinone [cytosol] + 1,4-naphthoquinone [cytosol] + 1-naphthylamine [cytosol] + 1-nitro-5,6-dihydroxy-dihydronaphthalene [cytosol] + 1-nitro-5-glutathionyl-6-hydroxy-5,6-dihydronaphthalene [cytosol] + 1-nitro-5-hydroxy-6-glutathionyl-5,6-dihydronaphthalene [cytosol] + 1-nitro-7-glutathionyl-8-hydroxy-7,8-dihydronaphthalene [cytosol] + 1-nitro-7-hydroxy-8-glutathionyl-7,8-dihydronaphthalene [cytosol] + 2,2-dichloro-1,1-ethanediol [cytosol] + 2,3-dihydro-2-S-glutathionyl-3-hydroxy bromobenzene [cytosol] + 2-bromophenol [cytosol] + 3,4-dihydro-3-hydroxy-4-S-glutathionyl bromobenzene [cytosol] + 3-succinoylpyridine [cytosol] + 4-(methylnitrosamino)-1-(1-oxido-3-pyridinyl)-1-butanone [cytosol] + 4-(methylnitrosamino)-1-(3-pyridyl)-1-butanol glucuronide [cytosol] + 4-(methylnitrosamino)-1-(3-pyridyl-N-oxide)-1-butanol [cytosol] + 4,5-dihydro-4-hydroxy-5-S-glutathionyl-benzo[a]pyrene [cytosol] + 4-bromo-3,5-cyclohexadiene-1,2-dione [cytosol] + 6-[2,3-dihydroxy-1-(hydroxymethyl)propyl]-1,2-dihydro-7-hydroxy-9-methoxy-cyclopenta[c][1]benzopyran-3,4-dione [cytosol] + 7,8-dihydro-7-hydroxy-8-S-glutathionyl-benzo[a]pyrene [cytosol] + 7-hydroxymethyl-12-methylbenz[a]anthracene sulfate [cytosol] + 9-hydroxybenzo[a]pyrene-4,5-oxide [cytosol] + aflatoxin B1-endo-8,9-epoxide [cytosol] + aflatoxin B1-exo-8,9-epoxide-GSH [cytosol] + aflatoxin M1-8,9-epoxide [cytosol] + aflatoxin Q1 [cytosol] + benzo[a]pyrene-7,8-dihydrodiol-9,10-oxide [cytosol] + dichloroacetate [cytosol] + gamma-hydroxy-3-pyridinebutanoate [cytosol] + 2 hydrobromic acid [cytosol] + hydrochloride [cytosol] + nitrogen [cytosol] + NNAL-N-glucuronide [cytosol] + N-nitrosomethanamine [cytosol] + S-(1,2-dichlorovinyl)glutathione [cytosol] + S-(2,2-dichloro-1-hydroxy)ethyl glutathione [cytosol] + S-(2-hydroxyethyl)glutathione [cytosol] + trans-5,6-dihydro-5,6-dihydroxy-7,12-dimethylbenz[a]anthracene [cytosol] + trichloroethanol glucuronide [cytosol] -> xenobiotics [extracellular]. MAR00035, no gene assigned.
- (11R)-HPETE [cytosol] + (13E)-11alpha-hydroxy-9,15-dioxoprost-13-enoate [cytosol] + (13E)-tetranor-16-carboxy-LTE4 [peroxisome] + (18R)-hydroxy-(5Z,8Z,11Z,14Z,16E)-eicosapentaenoic acid [cytosol] + 10,11-dihydro-12R-hydroxy-LTC4 [cytosol] + 10,11-dihydro-12R-hydroxy-LTC4 [mitochondria] + 10,11-dihydro-12R-hydroxy-LTC4 [peroxisome] + 10-HETE [cytosol] + 10-HETE [endoplasmic reticulum] + 10-hydroxy-octadec-(12Z)-enoate-9-beta-D-glucuronide [cytosol] + 10-hydroxy-octadec-(12Z)-enoate-9-beta-D-glucuronide [endoplasmic reticulum] + 11,12,15-THETA [cytosol] + 11,12-DHET [cytosol] + 11,12-dihydroxy-(5E,7E,9E,14Z)-eicosatetraenoate [cytosol] + 11,14,15-THETA [cytosol] + 11,15-cyclo-8,12,14-trihydroxy-(5Z,9E)-eicosadienoic acid [cytosol] + 11beta-hydroxyandrost-4-ene-3,17-dione [cytosol] + 11beta-hydroxyandrost-4-ene-3,17-dione [mitochondria] + 11beta-hydroxyandrost-4-ene-3,17-dione [endoplasmic reticulum] + 11-dehydro-thromboxane B2 [cytosol] + 11-HETE [cytosol] + 11-HpODE [cytosol] + 11-trans-LTE4 [cytosol] + 12(R)-HPETE [cytosol] + 12(S)-HHT [cytosol] + 12,20-diHETE [cytosol] + 12,20-diHETE [endoplasmic reticulum] + 12,20-dioxo-LTB4 [cytosol] + 12-epi-LTB4 [cytosol] + 12-hetre [cytosol] + 12-hydroperoxyeicosatetraenoate-glyceryl-ester [cytosol] + 12-hydroxy-13-O-D-glucuronoside-octadec-(9Z)-enoate [cytosol] + 12-hydroxy-13-O-D-glucuronoside-octadec-(9Z)-enoate [endoplasmic reticulum] + 12-hydroxy-arachidonate [endoplasmic reticulum] + 12-O-D-glucuronoside-13-hydroxyoctadec-(9Z)-enoate [cytosol] + 12-O-D-glucuronoside-13-hydroxyoctadec-(9Z)-enoate [endoplasmic reticulum] + 12-oxo-10,11-dihydro-20-COOH-LTB4 [cytosol] + 12-oxo-10,11-dihydro-20-COOH-LTB4 [endoplasmic reticulum] + 12-oxo-c-LTB3 [endoplasmic reticulum] + 12-oxoETE [cytosol] + 13(S)-HODE [cytosol] + 13,14-dihydro-15-keto-PGD2 [cytosol] + 13,14-dihydro-lipoxin A4 [cytosol] + 13-cis-retinoyl-beta-D-glucuronide [endoplasmic reticulum] + 13-HETE [cytosol] + 14,15-DHET [cytosol] + 14,15-EET [endoplasmic reticulum] + 15(S)-HEPE [cytosol] + 15(S)-HETrE [cytosol] + 15-deoxy-delta-12,14-PGD2 [cytosol] + 15-deoxy-delta-12,14-PGJ2 [cytosol] + 15-deoxy-PGD2 [cytosol] + 15-epi-lipoxin A4 [cytosol] + 15-epi-lipoxin A4 [peroxisome] + 15-epi-lipoxin A4 [endoplasmic reticulum] + 15-epi-lipoxin A5 [cytosol] + 15-epi-lipoxin A5 [peroxisome] + 15-epi-lipoxin A5 [endoplasmic reticulum] + 15-epi-lipoxin B4 [cytosol] + 15-epi-lipoxin B4 [peroxisome] + 15-epi-lipoxin B4 [endoplasmic reticulum] + 15-epi-lipoxin B5 [cytosol] + 15-epi-lipoxin B5 [peroxisome] + 15-epi-lipoxin B5 [endoplasmic reticulum] + 15-keto-prostaglandin F2alpha [cytosol] + 15-oxo-prostaglandin E2-glyceryl ester [cytosol] + 16(R)-HETE [cytosol] + 16,18-oxo-18-CoA-dinor-LTE4 [peroxisome] + 17-HETE [cytosol] + 18-COOH-LTB4 [mitochondria] + 18-COOH-LTE4 [peroxisome] + 18-HETE [cytosol] + 18-hydroxy-arachidonate [endoplasmic reticulum] + 19(S)-HETE [cytosol] + 20-hydroxy-5S-HETE [cytosol] + 20-hydroxy-LTB5 [cytosol] + 20-hydroxy-LTB5 [endoplasmic reticulum] + 20-OH-hepoxilin A3 [cytosol] + 20-OH-hepoxilin A3 [endoplasmic reticulum] + 20-trihydroxy-LTB4 [cytosol] + 3(S),10(R)-OH-octadeca-6-trans-4,12-cis-trienoate [mitochondria] + 3(S),10(R)-OH-octadeca-6-trans-4,12-cis-trienoate [peroxisome] + 5(S),6(S)-epoxy-15(R)-HEPE [nucleus] + 5(S)-HEPE [peroxisome] + 5(S)-HpEPE [nucleus] + 5,12,18R-TriHEPE [cytosol] + 5,12,20-TriHETE [cytosol] + 5,12-dihydroxy-(6E)-LTB5 [cytosol] + 5,15-DiHETE [cytosol] + 5,6-DHET [cytosol] + 5,6-EET [endoplasmic reticulum] + 5,6-epoxy-(8Z)-tetradecenoic acid [cytosol] + 5-oxo-12(R)-hydroxy-eicosa-(8E,10E,14Z)-trienoyl-CoA [cytosol] + 5-oxo-12(R)-hydroxy-eicosa-(8E,10E,14Z)-trienoyl-CoA [endoplasmic reticulum] + 5-oxo-12(S)-hydroxy-eicosa-(8E,10E,14Z)-trienoyl-CoA [cytosol] + 5-oxo-12(S)-hydroxy-eicosa-(8E,10E,14Z)-trienoyl-CoA [endoplasmic reticulum] + 6,7-dihydro-12-epi-LTB4 [cytosol] + 6,7-dihydro-12-epi-LTB4 [mitochondria] + 6,7-dihydro-12-epi-LTB4 [peroxisome] + 6,7-dihydro-LTB4 [cytosol] + 6,7-dihydro-LTB4 [mitochondria] + 6,7-dihydro-LTB4 [peroxisome] + 6,7-dihydro-LTB4 [endoplasmic reticulum] + 6-oxo-prostaglandin E1 [cytosol] + 6-oxo-prostaglandin F1alpha [endoplasmic reticulum] + 6-trans-12-epi-LTB4 [cytosol] + 6-trans-12-epi-LTB4 [mitochondria] + 6-trans-12-epi-LTB4 [peroxisome] + 6-trans-LTB4 [cytosol] + 6-trans-LTB4 [mitochondria] + 6-trans-LTB4 [peroxisome] + 7-HETE [cytosol] + 8(S)-HETE [cytosol] + 8,9-DHET [cytosol] + 8,9-EET [endoplasmic reticulum] + 8,9-epoxy-(5Z)-tetradecenoic acid [cytosol] + 8-HETE [cytosol] + 9-HETE [cytosol] + hepoxilin A3-c [cytosol] + hepoxilin A3-c [peroxisome] + leukotriene D5 [cytosol] + lipoxin A4 [nucleus] + lipoxin A4 [peroxisome] + lipoxin A4 [endoplasmic reticulum] + lipoxin B4 [peroxisome] + lipoxin B4 [endoplasmic reticulum] + malonic-dialdehyde [cytosol] + N-acetyl-LTE4 [cytosol] + N-acetyl-LTE4 [nucleus] + omega-carboxy-trinor-LTB4 [mitochondria] + omega-carboxy-trinor-LTB4 [peroxisome] + prostaglandin E2 [endoplasmic reticulum] + prostaglandin E3 [nucleus] + prostaglandin H1 [endoplasmic reticulum] + prostaglandin J2 [endoplasmic reticulum] + prostaglandin-PGB2-glyceryl ester [cytosol] + prostaglandin-PGE2-1-glyceryl ester [cytosol] + prostaglandin-PGE2-3-glyceryl ester [cytosol] + S-(11-hydroxy-9-deoxy-delta12-PGD2)-glutathione [cytosol] + S-(11-OH-9-deoxy-delta9,12-PGD2)-glutathione [cytosol] + S-(PGA1)-glutathione [cytosol] + S-(PGA2)-glutathione [cytosol] + S-(PGJ2)-glutathione [cytosol] + trioxilin A3 [cytosol] + trioxilin A3 [peroxisome] + trioxilin A3 [endoplasmic reticulum] + trioxilin B3 [cytosol] -> arachidonate derivatives [extracellular]. MAR00036, no gene assigned.
- 16alpha-hydroxyestrone [cytosol] + 16alpha-hydroxyestrone [endoplasmic reticulum] + 19-hydroxytestosterone [endoplasmic reticulum] + 21-hydroxyallopregnanolone [cytosol] + 27alpha-hydroxy-7-dehydrocholesterol [cytosol] + 2-hydroxy-17beta-estradiol-1-S-glutathione [cytosol] + 2-hydroxy-17beta-estradiol-1-S-glutathione [mitochondria] + 2-hydroxy-17beta-estradiol-1-S-glutathione [peroxisome] + 2-hydroxy-17beta-estradiol-1-S-glutathione [endoplasmic reticulum] + 2-hydroxy-17beta-estradiol-4-S-glutathione [cytosol] + 2-hydroxy-17beta-estradiol-4-S-glutathione [mitochondria] + 2-hydroxy-17beta-estradiol-4-S-glutathione [peroxisome] + 2-hydroxy-17beta-estradiol-4-S-glutathione [endoplasmic reticulum] + 2-hydroxy-3-methoxy-17beta-estradiol [cytosol] + 2-hydroxy-3-methoxyestrone [cytosol] + 2-hydroxyestradiol-17beta [lysosome] + 2-hydroxyestradiol-17beta [endoplasmic reticulum] + 2-hydroxyestrone-1-S-glutathione [cytosol] + 2-hydroxyestrone-1-S-glutathione [mitochondria] + 2-hydroxyestrone-1-S-glutathione [peroxisome] + 2-hydroxyestrone-1-S-glutathione [endoplasmic reticulum] + 2-hydroxyestrone-4-S-glutathione [cytosol] + 2-hydroxyestrone-4-S-glutathione [mitochondria] + 2-hydroxyestrone-4-S-glutathione [peroxisome] + 2-hydroxyestrone-4-S-glutathione [endoplasmic reticulum] + 2-methoxyestradiol-17beta [cytosol] + 2-methoxyestrone [cytosol] + 2-methoxyestrone [endoplasmic reticulum] + 3alpha,7alpha,12alpha,25-tetrahydroxy-5beta-cholestane-24-one [endoplasmic reticulum] + 3alpha-hydroxy-5alpha-pregnan-20-one [cytosol] + 3-monoiodo-L-thyronine [endoplasmic reticulum] + 3-O-methyldopa [cytosol] + 4-(2-amino-3-hydroxyphenyl)-4-oxobutanoic acid-O-glucoside [cytosol] + 4-(methylnitrosamino)-1-(1-oxido-3-pyridinyl)-1-butanone [cytosol] + 4,6,7-trihydroxy-1,2,3,4-tetrahydroisoquinoline [cytosol] + 4,6-dihydroxyquinoline [cytosol] + 4,8-dihydroxyquinoline [cytosol] + 4-hydroxy-17beta-estradiol-2-S-glutathione [cytosol] + 4-hydroxy-17beta-estradiol-2-S-glutathione [mitochondria] + 4-hydroxy-17beta-estradiol-2-S-glutathione [peroxisome] + 4-hydroxy-17beta-estradiol-2-S-glutathione [endoplasmic reticulum] + 4-hydroxy-2-nonenal [cytosol] + 4-hydroxyestrone-2-S-glutathione [cytosol] + 4-hydroxyestrone-2-S-glutathione [mitochondria] + 4-hydroxyestrone-2-S-glutathione [peroxisome] + 4-hydroxyestrone-2-S-glutathione [endoplasmic reticulum] + 4-methoxy-17beta-estradiol [cytosol] + 4-methoxyestrone [cytosol] + estrone-2,3-semiquinone [endoplasmic reticulum] + estrone-3,4-semiquinone [endoplasmic reticulum] + methaneselenol [cytosol] -> steroids [extracellular]. MAR00037, no gene assigned.
- 0.505626 alanine [cytosol] + 0.35926 arginine [cytosol] + 0.279425 asparagine [cytosol] + 0.352607 aspartate [cytosol] + 20.7045 ATP [cytosol] + 0.020401 cholesterol [cytosol] + 0.011658 CL pool [cytosol] + 0.039036 CTP [cytosol] + 0.046571 cysteine [cytosol] + 0.013183 dATP [nucleus] + 0.009442 dCTP [nucleus] + 0.009898 dGTP [nucleus] + 0.013091 dTTP [nucleus] + 0.275194 glucose-6-phosphate [cytosol] + 0.385872 glutamate [cytosol] + 0.325996 glutamine [cytosol] + 0.538891 glycine [cytosol] + 0.036117 GTP [cytosol] + 20.6508 H2O [cytosol] + 0.126406 histidine [cytosol] + 0.286078 isoleucine [cytosol] + 0.545544 leucine [cytosol] + 0.592114 lysine [cytosol] + 0.153018 methionine [cytosol] + 0.154463 PC-LD pool [cytosol] + 0.055374 PE-LD pool [cytosol] + 0.259466 phenylalanine [cytosol] + 0.023315 PI pool [cytosol] + 0.412484 proline [cytosol] + 0.005829 PS-LD pool [cytosol] + 0.392525 serine [cytosol] + 0.017486 SM pool [cytosol] + 0.31269 threonine [cytosol] + 0.013306 tryptophan [cytosol] + 0.159671 tyrosine [cytosol] + 0.053446 UTP [cytosol] + 0.352607 valine [cytosol] + 0.002914 PG-CL pool [cytosol] -> 20.6508 ADP [cytosol] + 20.6508 H+ [cytosol] + 20.6508 Pi [cytosol] + biomass [cytosol]. Generic Human Biomass Reaction, no gene assigned. Closed in the default model.
- 0.50563 alanine + 0.35926 arginine + 0.27942 asparagine + 0.35261 aspartate + 20.7045 ATP + 0.020401 cholesterol + 0.011658 CL pool + 0.039036 CTP + 0.046571 cysteine + 0.27519 glucose-6-phosphate + 0.38587 glutamate + 0.326 glutamine + 0.53889 glycine + 0.036117 GTP + 20.6508 H2O + 0.12641 histidine + 0.28608 isoleucine + 0.54554 leucine + 0.59211 lysine + 0.15302 methionine + 0.15446 PC-LD pool + 0.055374 PE-LD pool + 0.25947 phenylalanine + 0.023315 PI pool + 0.41248 proline + 0.005829 PS-LD pool + 0.39253 serine + 0.017486 SM pool + 0.31269 threonine + 0.013306 tryptophan + 0.15967 tyrosine + 0.053446 UTP + 0.35261 valine + 0.002914 PG-CL pool -> 20.6508 ADP + 20.6508 H+ + 20.6508 Pi + biomass in the cytosol. Biomass maintenance reaction without replication precursors, no gene assigned. Closed in the default model.
- 20.7045 ATP + 0.020401 cholesterol + 0.011658 CL pool + 0.27519 glucose-6-phosphate + 20.6508 H2O + 0.15446 PC-LD pool + 0.055374 PE-LD pool + 0.023315 PI pool + 0.005829 PS-LD pool + 0.017486 SM pool + 0.002914 PG-CL pool -> 20.6508 ADP + 20.6508 H+ + 20.6508 Pi + biomass in the cytosol. Biomass maintenance reaction without replication, transcription, and translation precursors, no gene assigned. Closed in the default model.
- 0.0721 glycyl-tRNA(gly) + 0.0801 L-alanyl-tRNA(ala) + 0.0512 L-arginyl-tRNA(arg) + 0.0375 L-asparaginyl-tRNA(asn) + 0.0556 L-aspartyl-tRNA(asp) + 0.0183 L-cysteinyl-tRNA(cys) + 0.0428 L-glutaminyl-tRNA(gln) + 0.0783 L-glutamyl-tRNA(glu) + 0.0228 L-histidyl-tRNA(his) + 0.0442 L-isoleucyl-tRNA(ile) + 0.0911 L-leucyl-tRNA(leu) + 0.0719 L-lysyl-tRNA(lys) + 0.0222 L-methionyl-tRNA(met) + 0.0368 L-phenylalanyl-tRNA(phe) + 0.051 L-prolyl-tRNA(pro) + 0.0661 L-seryl-tRNA(ser) + 0.0535 L-threonyl-tRNA(thr) + 0.0098 L-tryptophanyl-tRNA(trp) + 0.0281 L-tyrosyl-tRNA(tyr) + 0.0667 L-valyl-tRNA(val) -> 0.0801 tRNA(ala) + 0.0512 tRNA(arg) + 0.0375 tRNA(asn) + 0.0556 tRNA(asp) + 0.0183 tRNA(cys) + 0.0428 tRNA(gln) + 0.0783 tRNA(glu) + 0.0721 tRNA(gly) + 0.0228 tRNA(his) + 0.0442 tRNA(ile) + 0.0911 tRNA(leu) + 0.0719 tRNA(lys) + 0.0222 tRNA(met) + 0.0368 tRNA(phe) + 0.051 tRNA(pro) + 0.0661 tRNA(ser) + 0.0535 tRNA(thr) + 0.0098 tRNA(trp) + 0.0281 tRNA(tyr) + 0.0667 tRNA(val) + protein pool biomass in the cytosol. Protein pool for biomass reaction, no gene assigned.
- 45 ATP [cytosol] + 0.0267 DNA [nucleus] + 45 H2O [cytosol] + 0.1124 RNA [cytosol] + 0.4062 glycogen [cytosol] + 0.0012 cofactor pool biomass [cytosol] + 5.3375 protein pool biomass [cytosol] + 0.2212 lipid pool biomass [cytosol] + 0.4835 metabolite pool biomass [cytosol] -> 45 ADP [cytosol] + 45 H+ [cytosol] + 45 Pi [cytosol] + biomass [cytosol]. Generic human cell biomass reaction, no gene assigned.
- 0.1155 cholesterol + 0.0115 cholesterol-ester pool + 0.0205 CL pool + 0.5029 PC-LD pool + 0.1905 PE-LD pool + 0.0692 PI pool + 0.019 PS-LD pool + 0.0613 SM pool + 0.0096 PG-CL pool -> lipid pool biomass in the cytosol. Lipid pool for biomass reaction, no gene assigned.
- 0.0043 (S)-dihydroorotate + 0.0014 2,3-bisphospho-D-glycerate + 0.0022 3-phospho-D-glycerate + 0.0025 3-phosphoserine + 0.0002 acetyl-CoA + 0.0033 ADP + 0.0046 AKG + 0.0404 alanine + 0.0002 AMP + 0.0015 arginine + 0.0012 asparagine + 0.0865 aspartate + 0.0271 ATP + 0.0034 citrate + 0.0234 CoA + 0.0052 CTP + 0.0005 cysteine + 0.0001 dAMP + 0.0002 dCMP + 0.0094 DHAP + 0.0088 fructose-1,6-bisphosphate + 0.0006 fructose-6-phosphate + 0.0028 fumarate + 0.0008 D-glyceraldehyde 3-phosphate + 0.0002 GDP + 0.0039 glucose-6-phosphate + 0.3694 glutamate + 0.0998 glutamine + 0.0215 glycine + 0.0001 GMP + 0.0179 GSH + 0.0001 GSSG + 0.0039 GTP + 0.0024 histidine + 0.0002 isocitrate + 0.0102 isoleucine + 0.0102 leucine + 0.0029 lysine + 0.0081 malate + 0.0037 methionine + 0.0029 NAD+ + 0.0004 NADH + 0.0002 NADP+ + 0.0004 NADPH + 0.0049 phenylalanine + 0.0102 phenylpyruvate + 0.0071 proline + 0.034 pyruvate + 0.0002 ribose-5-phosphate + 0.0282 serine + 0.0388 threonine + 0.001 tryptophan + 0.0054 tyrosine + 0.0008 UDP + 0.0088 UDP-glucose + 0.0006 UDP-glucuronate + 0.052 UDP-N-acetylglucosamine + 0.0102 UTP + 0.0088 valine -> metabolite pool biomass in the cytosol. Small metabolite pool for biomass reaction, no gene assigned.
- 0.0345 11-cis-retinol [cytosol] + 0.0172 18-hydroxy-all-trans-retinoate [cytosol] + 0.0172 18-hydroxy-all-trans-retinoate [endoplasmic reticulum] + 0.0172 24-oxo-1alpha,23,25-trihydroxyvitamin D3 [cytosol] + 0.0172 24-oxo-1alpha,23,25-trihydroxyvitamin D3 [mitochondria] + 0.0172 25-hydroxyvitamin D3-26,23-lactone [cytosol] + 0.0172 25-hydroxyvitamin D3-26,23-lactone [mitochondria] + 0.0345 3-carboxy-alpha-chromanol [cytosol] + 0.0172 4-hydroxyvitamin A1 [cytosol] + 0.0172 4-hydroxyvitamin A1 [endoplasmic reticulum] + 0.0172 4-OH-13-cis-retinal [cytosol] + 0.0172 4-OH-13-cis-retinal [endoplasmic reticulum] + 0.0172 4-OH-retinal [cytosol] + 0.0172 4-OH-retinal [endoplasmic reticulum] + 0.0345 4-oxo-13-cis-retinoate [endoplasmic reticulum] + 0.0172 4-oxo-9-cis-retinal [cytosol] + 0.0172 4-oxo-9-cis-retinal [endoplasmic reticulum] + 0.0172 4-oxo-9-cis-retinoyl-beta-glucuronide [cytosol] + 0.0172 4-oxo-9-cis-retinoyl-beta-glucuronide [endoplasmic reticulum] + 0.0172 4-oxo-all-trans-retinoate [cytosol] + 0.0172 4-oxo-all-trans-retinoate [endoplasmic reticulum] + 0.0345 4-oxoretinol [cytosol] + 0.0345 5,8-epoxy-13-cis-retinoate [cytosol] + 0.0345 9-cis-retinol [cytosol] + 0.0345 biotin [cytosol] + 0.0345 cobamide-coenzyme [mitochondria] + 0.0345 FADH2 [cytosol] + 0.0345 gamma-CEHC-glucuronide [cytosol] + 0.0345 heme [mitochondria] + 0.0345 L-carnitine [cytosol] + 0.0345 lipoic acid [cytosol] + 0.0345 N-retinylidene-N-retinylethanolamine [cytosol] + 0.0345 pyridoxal-phosphate [cytosol] + 0.0345 riboflavin [cytosol] + 0.0345 tetrahydrobiopterin [cytosol] + 0.0345 THF [cytosol] + 0.0345 thiamin-PP [cytosol] + 0.0345 ubiquinol [mitochondria] -> cofactor pool biomass [cytosol]. Cofactors and vitamins pool for biomass reaction, no gene assigned.

Subsystem: Artificial reactions